2'-deoxy-alpha-D-ribose 1-phosphate degradation in an organism or community that the file does not name
Subsystem of GCA_025147325.1 (dienerlab/2026_strain_course), a genome-scale metabolic model of an organism or community that the file does not name. It holds 5 reactions and 1 gene.

1. acetaldehyde:NAD+ oxidoreductase (CoA-acetylating) (rxn00171_c0), EC 1.2.1.10
   NAD + CoA + Acetaldehyde <=> H+ + NADH + Acetyl-CoA  (cytosol)
   KEGG R00228; MetaNetX MNXR95210

2. D-Ribose 1,5-phosphomutase (rxn00778_c0), EC 5.4.2.2
   Ribose 1-phosphate <=> ribose-5-phosphate  (cytosol)
   Genes: CP102262_1_1998
   MetaNetX MNXR106810

3. butanal:NAD+ oxidoreductase (CoA-acylating) (rxn00869_c0), EC 1.2.1.10
   NAD + CoA + Butanal <=> H+ + NADH + Butyryl-CoA  (cytosol)
   KEGG R01172; MetaNetX MNXR96320

4. 2-Deoxy-D-ribose 1-phosphate 1,5-phosphomutase (rxn01986_c0), EC 5.4.2.7
   deoxyribose-1-phosphate <=> deoxyribose-5-phosphate  (cytosol)
   KEGG R02749; MetaNetX MNXR103116

5. D-Ribose 1,5-phosphomutase (rxn15115_c0), EC 5.4.2.2
   Ribose 1-phosphate <=> alpha-D-Ribose 5-phosphate  (cytosol)
   Genes: CP102262_1_1998